One subsystem of Path2Models BMID000000141262, a genome-scale metabolic model of Zymomonas mobilis subsp. mobilis (strain ATCC 31821 / ZM4 / CP4): 2 reactions and 6 genes.
The model assigns no subsystems; reactions are grouped by the KEGG pathway of their KEGG reaction, so a group may be only a fragment of its pathway. Arrows are two-way because the pipeline did not curate directions.

1. L-tyrosine:2-oxoglutarate aminotransferase, EC 2.6.1.1, 2.6.1.5, 2.6.1.57, 2.6.1.9
   2-oxoglutarate + L-tyrosine zwitterion <=> 3-(4-hydroxyphenyl)pyruvate + L-glutamate  (intracellular)
   Genes: ZMO0342 or ZMO0002 or ZMO0421 or ZMO0560 or ZMO0562 or ZMO0937

2. L-Tyrosine:oxygen oxidoreductase (deaminating), EC 1.4.3.2
   H(+) + H2O + dioxygen + L-tyrosine zwitterion <=> H(+) + NH4(+) + 3-(4-hydroxyphenyl)pyruvate + hydrogen peroxide  (intracellular)
   Genes: ZMO0002 or ZMO0342 or ZMO0421 or ZMO0560 or ZMO0562 or ZMO0937

Genes: ZMO0342, ZMO0002, ZMO0421, ZMO0560, ZMO0562, ZMO0937

Subsystem: Isoquinoline alkaloid biosynthesis